One subsystem of FNEB6-bin-3 (celawson87/reverseEcology), a genome-scale metabolic model of an organism or community that the file does not name: 13 reactions and 14 genes.
The model file names no subsystems; reactions are grouped by the subsystem or pathway that their identifiers have in BiGG, VMH, KEGG or MetaCyc, so a group may be only a fragment of its pathway.

1. CoA:apo-[acyl-carrier-protein] pantetheinephosphotransferase, EC 2.7.8.-, 2.7.8.7
   CoA + apo-ACP <=> Adenosine 3-5-bisphosphate + H+ + ACP  (cytosol)
   Genes: (FNEB6-bin-3_CDS_1485 or FNEB6-bin-3_CDS_1486) or FNEB6-bin-3_CDS_2395

2. ATP:pantothenate 4'-phosphotransferase, EC 2.7.1.33
   ATP + PAN <=> ADP + H+ + 4-phosphopantothenate  (cytosol)
   Genes: FNEB6-bin-3_CDS_2219 or FNEB6-bin-3_CDS_1349 or FNEB6-bin-3_CDS_1349

3. 4 Phosphopantothenate L cysteine ligase, EC 6.3.2.5
   CTP + L-Cysteine + 4-phosphopantothenate => PPi + CMP + 2 H+ + (R)-4'-Phosphopantothenoyl-L-cysteine  (cytosol)
   Genes: FNEB6-bin-3_CDS_1696

4. ATP:pantothenate 4'-phosphotransferase, EC 2.7.1.33
   ATP + N-Pantothenoylcysteine <=> ADP + H+ + (R)-4'-Phosphopantothenoyl-L-cysteine  (cytosol)
   Genes: FNEB6-bin-3_CDS_1349

5. N-[(R)-4'-Phosphopantothenoyl]-L-cysteine carboxy-lyase, EC 4.1.1.36
   H+ + (R)-4'-Phosphopantothenoyl-L-cysteine => CO2 + Phosphopantetheine  (cytosol)
   Genes: FNEB6-bin-3_CDS_1696 and FNEB6-bin-3_CDS_1696

6. ATP:pantetheine-4'-phosphate adenylyltransferase, EC 2.7.7.3
   ATP + Phosphopantetheine <=> PPi + Dephospho-CoA  (cytosol)
   Genes: FNEB6-bin-3_CDS_2193 or FNEB6-bin-3_CDS_2194

7. ATP:dephospho-CoA 3'-phosphotransferase, EC 2.7.1.24
   ATP + Dephospho-CoA => ADP + CoA + H+  (cytosol)
   Genes: FNEB6-bin-3_CDS_1870 or FNEB6-bin-3_CDS_2256

8. ATP:pantothenate 4'-phosphotransferase, EC 2.7.1.33, 2.7.1.34
   ATP + Pantetheine <=> ADP + H+ + Phosphopantetheine  (cytosol)
   Genes: FNEB6-bin-3_CDS_1349

9. 4 Phosphopantothenate L cysteine ligase, EC 6.3.2.5, 6.3.2.51
   ATP + L-Cysteine + 4-phosphopantothenate => PPi + AMP + 2 H+ + (R)-4'-Phosphopantothenoyl-L-cysteine  (cytosol)
   Genes: FNEB6-bin-3_CDS_1696

10. Pantoate NADP 2 oxidoreductase, EC 1.1.1.169
   NADP + Pantoate <=> NADPH + H+ + 2-Dehydropantoate  (cytosol)
   Genes: FNEB6-bin-3_CDS_1660

11. 5 10 Methylenetetrahydrofolate 3 methyl 2 oxobutanoate hydroxymethyltransferase, EC 2.1.2.11
   H2O + 3-Methyl-2-oxobutanoate + 5-10-Methylenetetrahydrofolate <=> Tetrahydrofolate + 2-Dehydropantoate  (cytosol)
   Genes: FNEB6-bin-3_CDS_1612

12. 2,3-Dihydroxy-3-methylbutanoate:NADP+ oxidoreductase (isomerizing), EC 1.1.1.86
   NADPH + H+ + ALCTT <=> NADP + 2,3-Dihydroxy-isovalerate  (cytosol)
   Genes: FNEB6-bin-3_CDS_1660 or FNEB6-bin-3_CDS_1660

13. 2,3-Dihydroxy-3-methylbutanoate hydro-lyase, EC 4.2.1.9
   2,3-Dihydroxy-isovalerate => H2O + 3-Methyl-2-oxobutanoate  (cytosol)
   Genes: FNEB6-bin-3_CDS_1656 or FNEB6-bin-3_CDS_1655

Subsystem: Pantothenate and CoA biosynthesis